Escherichia coli str. K-12 substr. MG1655 merged with RP_model_1_1 (brsynth/rptools): metacyc:Entner-Doudoroff pathway II (non-phosphorylative)
Organism: Escherichia coli K-12
3 reactions and 4 genes.
The model file names no subsystems; reactions are grouped by the subsystem or pathway that their identifiers have in BiGG, VMH, KEGG or MetaCyc, so a group may be only a fragment of its pathway.

1. RE5F8030E, EC 2.7.1.165, 2.7.1.31
   D-glycerate + ATP → H(+) + 2-phospho-D-glycerate + ADP  (cytoplasm)
   Genes: GLXK1_ECOLI

2. RD3DAA704, EC 4.2.1.11
   2-phospho-D-glycerate ⇌ H2O + phosphoenolpyruvate  (cytoplasm)
   Genes: ENO_ECOLI

3. RC978DBA, EC 2.7.1.40
   H(+) + ADP + phosphoenolpyruvate → pyruvate + ATP  (cytoplasm)
   Genes: KPYK1_ECOLI or KPYK2_ECOLI